One subsystem of Lactobacillus paracasei subsp. paracasei Lpp48 (Tjmoutinho/Lactobacillus), a genome-scale metabolic model of Lacticaseibacillus paracasei subsp. paracasei Lpp48: 42 reactions and 37 genes.
The model file names no subsystems; reactions are grouped by the subsystem or pathway that their identifiers have in BiGG, VMH, KEGG or MetaCyc, so a group may be only a fragment of its pathway.

1. IMP:diphosphate phospho-D-ribosyltransferase, EC 2.4.2.8
   PRPP + HYXN → PPi + H+ + IMP  (cytosol)
   Genes: 1256217_._3_._peg_._191

2. IMP:L-aspartate ligase (GDP-forming), EC 6.3.4.4
   GTP + L-Aspartate + IMP → Phosphate + GDP + 2 H+ + Adenylosuccinate  (cytosol)
   Genes: 1256217_._3_._peg_._1360

3. N6-(1,2-dicarboxyethyl)AMP AMP-lyase (fumarate-forming), EC 4.3.2.2
   Adenylosuccinate ⇌ AMP + Fumarate  (cytosol)
   Genes: 1256217_._3_._peg_._3001 or 1256217_._3_._peg_._3001

4. 1-(5'-Phosphoribosyl)-5-amino-4-(N-succinocarboxamide)-imidazole AMP-lyase, EC 4.3.2.2
   SAICAR ⇌ H+ + Fumarate + AICAR  (cytosol)
   Genes: 1256217_._3_._peg_._3001 or 1256217_._3_._peg_._3001

5. 10-Formyltetrahydrofolate:5'-phosphoribosyl-5-amino-4-imidazolecarboxamide formyltransferase, EC 2.1.2.3
   10-Formyltetrahydrofolate + AICAR ⇌ Tetrahydrofolate + FAICAR  (cytosol)
   Genes: 1256217_._3_._peg_._1344 and 1256217_._3_._peg_._1344

6. 10-Formyltetrahydrofolate:5'-phosphoribosylglycinamide formyltransferase, EC 2.1.2.2
   10-Formyltetrahydrofolate + GAR ⇌ H+ + Tetrahydrofolate + N-Formyl-GAR  (cytosol)
   Genes: (1256217_._3_._peg_._1705 or 1256217_._3_._peg_._1706) or (1256217_._3_._peg_._1705 or 1256217_._3_._peg_._1706)

7. 5'-Phosphoribosylformylglycinamide:L-glutamine amido-ligase (ADP-forming), EC 6.3.5.3
   H2O + ATP + L-Glutamine + N-Formyl-GAR → ADP + Phosphate + L-Glutamate + H+ + 5'-Phosphoribosylformylglycinamidine  (cytosol)
   Genes: 1256217_._3_._peg_._409 and 1256217_._3_._peg_._734

8. IMP 1,2-hydrolase (decyclizing), EC 2.1.2.3, 3.5.4.10
   H2O + IMP ⇌ FAICAR  (cytosol)
   Genes: 1256217_._3_._peg_._1344 and 1256217_._3_._peg_._1344

9. IMP:NAD+ oxidoreductase, EC 1.1.1.205
   H2O + NAD + IMP ⇌ NADH + H+ + XMP  (cytosol)
   Genes: 1256217_._3_._peg_._445

10. ATP phosphohydrolase (protein-secreting), EC 3.6.1.15, 3.6.1.3, 3.6.1.5
   H2O + ATP → ADP + Phosphate + H+  (cytosol)
   Genes: 1256217_._3_._peg_._1149 or 1256217_._3_._peg_._846

11. guanosine-3',5'-bis(diphosphate) 3'-diphosphohydrolase, EC 3.1.7.2
   H2O + Guanosine 3',5'-bis(diphosphate) → PPi + GDP  (cytosol)
   Genes: 1256217_._3_._peg_._444

12. ATP:AMP phosphotransferase, EC 2.7.4.3
   ATP + AMP + H+ ⇌ 2 ADP  (cytosol)
   Genes: 1256217_._3_._peg_._885

13. 2'-Deoxyguanosine 5'-triphosphate:oxydized-thioredoxin 2'-oxidoreductase, EC 1.17.4.2
   GTP + trdrd → H2O + dGTP + trdox  (cytosol)
   Genes: 1256217_._3_._peg_._42

14. ATP:dGDP phosphotransferase, EC 2.7.4.6
   ATP + dGDP ⇌ ADP + dGTP  (cytosol)
   Genes: 1256217_._3_._peg_._2413

15. ATP:deoxyguanosine 5'-phosphotransferase, EC 2.7.1.113
   ATP + Deoxyguanosine ⇌ ADP + H+ + dGMP  (cytosol)
   Genes: (1256217_._3_._peg_._21 and 1256217_._3_._peg_._21) or 1256217_._3_._peg_._21

16. ATP:(d)GMP phosphotransferase, EC 2.7.4.12, 2.7.4.8
   ATP + H+ + dGMP ⇌ ADP + dGDP  (cytosol)
   Genes: 1256217_._3_._peg_._1873 or 1256217_._3_._peg_._1873

17. 5-phosphoribosylamine:diphosphate phospho-alpha-D-ribosyltransferase (glutamate-amidating), EC 2.4.2.14
   H2O + L-Glutamine + PRPP → PPi + L-Glutamate + H+ + 5-Phosphoribosylamine  (cytosol)
   Genes: 1256217_._3_._peg_._2340

18. ATP:GDP phosphotransferase, EC 2.7.4.6
   ATP + GDP ⇌ ADP + GTP  (cytosol)
   Genes: 1256217_._3_._peg_._2413

19. GMP:diphosphate 5-phospho-alpha-D-ribosyltransferase, EC 2.4.2.22, 2.4.2.7, 2.4.2.8
   PRPP + Guanine → PPi + H+ + GMP  (cytosol)
   Genes: 1256217_._3_._peg_._191

20. inosine-5'-phosphate:NADP+ oxidoreductase (aminating), EC 1.6.6.8, 1.7.1.7
   NADPH + 2 H+ + GMP → NADP + NH3 + IMP  (cytosol)
   Genes: 1256217_._3_._peg_._1574

21. ATP:GMP phosphotransferase, EC 2.7.4.8
   ATP + H+ + GMP ⇌ ADP + GDP  (cytosol)
   Genes: 1256217_._3_._peg_._1873 or 1256217_._3_._peg_._1873

22. 1-(5-Phosphoribosyl)-5-amino-4-carboxyimidazole:L-aspartate ligase (ADP-forming), EC 6.3.2.6
   ATP + L-Aspartate + 5'-Phosphoribosyl-4-carboxy-5-aminoimidazole → ADP + Phosphate + H+ + SAICAR  (cytosol)
   Genes: 1256217_._3_._peg_._733

23. ATP:IDP phosphotransferase, EC 2.7.4.6
   ATP + IDP ⇌ ADP + ITP  (cytosol)
   Genes: 1256217_._3_._peg_._2413

24. ADPribose ribophosphohydrolase, EC 3.6.1.-, 3.6.1.13, 3.6.1.21
   H2O + ADPribose → AMP + 2 H+ + ribose-5-phosphate  (cytosol)
   Genes: 1256217_._3_._peg_._152 or 1256217_._3_._peg_._442

25. ATP:deoxyadenosine 5'-phosphotransferase, EC 2.7.1.76
   ATP + Deoxyadenosine ⇌ ADP + H+ + dAMP  (cytosol)
   Genes: 1256217_._3_._peg_._21 and 1256217_._3_._peg_._21

26. ATP:dAMP phosphotransferase, EC 2.7.4.11, 2.7.4.3
   ATP + H+ + dAMP ⇌ ADP + dADP  (cytosol)
   Genes: 1256217_._3_._peg_._885

27. ATP:dADP phosphotransferase, EC 2.7.4.6
   ATP + dADP ⇌ ADP + dATP  (cytosol)
   Genes: 1256217_._3_._peg_._2413

28. urate-3-ribonucleoside:phosphate D-ribosyltransferase, EC 2.4.2.16
   Phosphate + Urate-3-ribonucleoside ⇌ Urate + Ribose 1-phosphate  (cytosol)
   Genes: 1256217_._3_._peg_._376 or 1256217_._3_._peg_._377

29. 2'-Deoxyadenosine 5'-diphosphate:oxidized-thioredoxin 2'-oxidoreductase, EC 1.17.4.1
   ADP + trdrd → H2O + dADP + trdox  (cytosol)
   Genes: (1256217_._3_._peg_._1779 or 1256217_._3_._peg_._1780) and 1256217_._3_._peg_._1781 and 1256217_._3_._peg_._998

30. ATP:GTP 3'-diphosphotransferase, EC 2.7.6.5
   ATP + GTP ⇌ AMP + 2 H+ + Guanosine 5'-triphosphate,3'-diphosphate  (cytosol)
   Genes: 1256217_._3_._peg_._444 or 1256217_._3_._peg_._2783

31. ATP diphosphate-lyase (cyclizing; 3',5'-cyclic-AMP-forming), EC 4.6.1.1
   ATP → PPi + H+ + cAMP  (cytosol)
   Genes: 1256217_._3_._peg_._2782 or 1256217_._3_._peg_._2782

32. 2',3'-Cyclic AMP 3'-nucleotidohydrolase, EC 3.1.4.16
   H2O + 2',3'-Cyclic AMP → H+ + 3'-AMP  (cytosol)
   Genes: 1256217_._3_._peg_._2459

33. 2',3'-Cyclic GMP 3'-nucleotidohydrolase, EC 3.1.4.16
   H2O + 2',3'-Cyclic GMP → H+ + Gp  (cytosol)
   Genes: 1256217_._3_._peg_._2459

34. ATP:adenosine 5'-phosphotransferase, EC 2.7.1.20, 2.7.1.74
   ATP + Adenosine ⇌ ADP + AMP + H+  (cytosol)
   Genes: 1256217_._3_._peg_._539

35. 2'-Deoxyguanosine 5'-diphosphate:oxidized-thioredoxin 2'-oxidoreductase, EC 1.17.4.1
   GDP + trdrd → H2O + dGDP + trdox  (cytosol)
   Genes: (1256217_._3_._peg_._1779 or 1256217_._3_._peg_._1780) and 1256217_._3_._peg_._1781 and 1256217_._3_._peg_._998

36. 5-Hydroxyisourate amidohydrolase, EC 3.5.2.17
   H2O + 5-Hydroxyisourate → H+ + 5-Hydroxy-2-oxo-4-ureido-2,5-dihydro-1H-imidazole-5-carboxylate  (cytosol)
   Genes: 1256217_._3_._peg_._271 or 1256217_._3_._peg_._754

37. rxn04457
   5-Hydroxy-2-oxo-4-ureido-2,5-dihydro-1H-imidazole-5-carboxylate → CO2 + (R)-Allantoin  (cytosol)

38. Guanine aminohydrolase, EC 3.5.4.3
   H2O + H+ + Guanine ⇌ NH3 + XAN  (cytosol)
   Genes: 1256217_._3_._peg_._2839 or 1256217_._3_._peg_._2671

39. XMP:pyrophosphate phosphoribosyltransferase, EC 2.4.2.22, 2.4.2.8
   PRPP + XAN → PPi + H+ + XMP  (cytosol)
   Genes: 1256217_._3_._peg_._191 or 1256217_._3_._peg_._1996

40. Deoxyadenosine aminohydrolase, EC 3.5.4.4
   H2O + H+ + Deoxyadenosine → NH3 + Deoxyinosine  (cytosol)
   Genes: 1256217_._3_._peg_._2671

41. Adenosine aminohydrolase, EC 3.5.4.4
   H2O + H+ + Adenosine → NH3 + Inosine  (cytosol)
   Genes: 1256217_._3_._peg_._2671

42. 2'-Deoxyadenosine 5'-triphosphate:oxydized-thioredoxin 2'-oxidoreductase, EC 1.17.4.2
   ATP + trdrd → H2O + dATP + trdox  (cytosol)
   Genes: 1256217_._3_._peg_._42

Genes: 1256217_._3_._peg_._191, 1256217_._3_._peg_._1149, 1256217_._3_._peg_._846, 1256217_._3_._peg_._3001, 1256217_._3_._peg_._444, 1256217_._3_._peg_._1574, 1256217_._3_._peg_._885, 1256217_._3_._peg_._42, 1256217_._3_._peg_._21, 1256217_._3_._peg_._2340, 1256217_._3_._peg_._2413, 1256217_._3_._peg_._1360, 1256217_._3_._peg_._1873, 1256217_._3_._peg_._733, 1256217_._3_._peg_._1996, 1256217_._3_._peg_._1344, 1256217_._3_._peg_._152, 1256217_._3_._peg_._442, 1256217_._3_._peg_._376, 1256217_._3_._peg_._377, 1256217_._3_._peg_._1779, 1256217_._3_._peg_._1780, 1256217_._3_._peg_._1781, 1256217_._3_._peg_._998, 1256217_._3_._peg_._2783, 1256217_._3_._peg_._2782, 1256217_._3_._peg_._2459, 1256217_._3_._peg_._445, 1256217_._3_._peg_._409, 1256217_._3_._peg_._734, 1256217_._3_._peg_._539, 1256217_._3_._peg_._271, 1256217_._3_._peg_._754, 1256217_._3_._peg_._2839, 1256217_._3_._peg_._2671, 1256217_._3_._peg_._1705, 1256217_._3_._peg_._1706

Subsystem: Purine metabolism